Glycerolipid metabolism in Xanthomonas campestris pv. campestris (strain 8004)
Subsystem of Path2Models BMID000000141942, a genome-scale metabolic model of Xanthomonas campestris pv. campestris (strain 8004). It holds 9 reactions and 14 genes.
The model assigns no subsystems; reactions are grouped by the KEGG pathway of their KEGG reaction, so a group may be only a fragment of its pathway. Arrows are two-way because the pipeline did not curate directions.

1. ATP:(R)-glycerate 3-phosphotransferase, EC 2.7.1.31
   H(+) + 3-phospho-D-glycerate + ADP ⇌ D-glycerate + ATP  (intracellular)
   Genes: XC_4315 or MetaCyc_GCQG_4351_MONOMER

2. D-Glyceraldehyde:NAD+ oxidoreductase, EC 1.2.1.3
   H2O + D-glyceraldehyde + NAD(+) ⇌ 2 H(+) + NADH(2-) + D-glycerate  (intracellular)
   Genes: XC_0104 or XC_2445 or XC_3421

3. acyl-CoA:1-acyl-sn-glycerol-3-phosphate 2-O-acyltransferase, EC 2.3.1.51
   a 1,2-diacylglycerol-3-phosphate + CoA ⇌ 1-acyl-sn-glycerol 3-phosphate + acyl-CoA  (intracellular)
   Genes: XC_0188 or XC_4099

4. acyl-CoA:sn-glycerol-3-phosphate 1-O-acyltransferase, EC 2.3.1.15
   CoA + 1-acyl-sn-glycerol 3-phosphate ⇌ acyl-CoA + sn-glycerol 3-phosphate(2-)  (intracellular)
   Genes: XC_4220 or MetaCyc_GCQG_4251_MONOMER

5. ATP:glycerol 3-phosphotransferase, EC 2.7.1.30
   H(+) + sn-glycerol 3-phosphate(2-) + ADP ⇌ ATP + alditol  (intracellular)
   Genes: XC_0370 or MetaCyc_GCQG_366_MONOMER

6. sn-glycerol-3-phosphate phosphohydrolase, EC 3.1.3.21
   H2O + sn-glycerol 3-phosphate(2-) ⇌ alditol + phosphate  (intracellular)
   Genes: XC_0370

7. Phosphatidylglycerol:membrane-derived-oligosaccharide-D-glucose glycerophosphotransferase, EC 2.7.8.20
   Diglucosyl-diacylglycerol + sn-glycerol 3-phosphate(2-) ⇌ Glycerophosphoglycoglycerolipid + 1,2-diacyl-sn-glycerol  (intracellular)
   Genes: XC_0416

8. ATP:1,2-diacylglycerol 3-phosphotransferase, EC 2.7.1.107
   H(+) + a 1,2-diacylglycerol-3-phosphate + ADP ⇌ ATP + 1,2-diacyl-sn-glycerol  (intracellular)
   Genes: XC_3449 or MetaCyc_GCQG_3477_MONOMER

9. 1,2-diacyl-sn-glycerol 3-phosphate phosphohydrolase, EC 3.1.3.4, 3.1.3.81
   1,2-diacyl-sn-glycerol + phosphate ⇌ a 1,2-diacylglycerol-3-phosphate + H2O  (intracellular)
   Genes: XC_3449